filtered-Reactions.tbl (DriesClose/Validation-PaRMMoSaHN): L-valine degradation I
Organism: an organism or community that the file does not name
9 reactions and 5 genes.

- 2-Oxoglutarate + L-Leucine <=> L-Glutamate + 4MOP in the cytosol. L-Leucine:2-oxoglutarate aminotransferase (EC 2.6.1.42), encoded by MAHDIM_07335.
- 2-Oxoglutarate + L-Valine <=> L-Glutamate + 3-Methyl-2-oxobutanoate in the cytosol. L-Valine:2-oxoglutarate aminotransferase (EC 2.6.1.42), encoded by MAHDIM_07335.
- 2-Oxoglutarate + L-Isoleucine <=> L-Glutamate + 3MOP in the cytosol. L-Isoleucine:2-oxoglutarate aminotransferase (EC 2.6.1.42), encoded by MAHDIM_07335.
- 2-Oxoglutarate + L-3-Amino-isobutyrate <=> L-Glutamate + 3-Oxo-2-methylpropanoate in the cytosol. L-3-Amino-isobutanoate:2-oxoglutarate aminotransferase (EC 2.6.1.22), encoded by MAHDIM_04745.
- NAD + 3-Hydroxyisobutyrate <=> H+ + NADH + 3-Oxo-2-methylpropanoate in the cytosol. 3-Hydroxy-2-methylpropanoate:NAD+ oxidoreductase (EC 1.1.1.31), encoded by MAHDIM_12565.
- NAD + CoA + 3MOP => CO2 + NADH + 2-Methylbutyryl-CoA in the cytosol. (S)-3-methyl-2-oxopentanoate:NAD+ 2-oxidoreductase (CoA-methylbutanoylating) (EC 1.2.1.25), encoded by MAHDIM_00660 and MAHDIM_00665.
- NAD + CoA + 3-Methyl-2-oxobutanoate => CO2 + NADH + Isobutyryl-CoA in the cytosol. 3-methyl-2-oxobutanoate:NAD+ oxidoreductase (CoA-mehtylpropanoylating) (EC 1.2.1.25), encoded by MAHDIM_00660 and MAHDIM_00665.
- NAD + CoA + 4MOP => CO2 + NADH + Isovaleryl-CoA in the cytosol. 4-methyl-2-oxopentanoate:NAD+ oxidoreductase (CoA-mehtylpropanoylating) (EC 1.2.1.25), encoded by MAHDIM_00660 and MAHDIM_00665.
- NAD + (2R)-3-hydroxy-2-methylpropanoate <=> H+ + NADH + (2S)-2-methyl-3-oxopropanoate in the cytosol. 3-Hydroxy-2-methylpropanoate:NAD+ oxidoreductase (EC 1.1.1.31), encoded by MAHDIM_12565.